Opt171101_1.gapfilled (migp11/consistency-analysis): Arginine and Ornithine Degradation
Organism: an organism or community that the file does not name
3 reactions and 4 genes.

reaction | equation | compartment | EC | gene rule | PMID
arginine/ornithine antiporter | Ornithine [cytosol] + L-Arginine [extracellular] ⇌ Ornithine [extracellular] + L-Arginine [cytosol] | several | - | peg.1956 | -
L-Arginine iminohydrolase | L-Arginine + H2O → Citrulline + NH3 | cytosol | 3.5.3.6 | peg.1952 and peg.1953 | -
L-Ornithine:2-oxo-acid aminotransferase | Ornithine + 2-Oxoglutarate ⇌ DL-Glutaminic acid + L-Glutamate5-semialdehyde | cytosol | 2.6.1.13 | GAPFILLING | -

Genes: peg.1956, peg.1952, peg.1953, GAPFILLING